One subsystem of BiGGr 562_46747, a genome-scale metabolic model of Escherichia coli (genome 562.46747): 29 reactions and 9 genes.
The model file names no subsystems; reactions are grouped by the subsystem or pathway that their identifiers have in BiGG, VMH, KEGG or MetaCyc, so a group may be only a fragment of its pathway.

- oleoyl-CoA(4-) ⇌ trans-2-octadecenoyl-CoA(4-) in the cytosol. 3-cis-2-trans-enoyl-CoA isomerase (EC 5.3.3.8), encoded by ELIBEJHI_05322.
- (3S)-3-hydroxyoctadecanoyl-CoA(4-) ⇌ H2O + trans-2-octadecenoyl-CoA(4-) in the cytosol. 3-hydroxyacyl-CoA dehydratase (3-hydroxyoctadecanoyl-CoA) (EC 4.2.1.134, 4.2.1.17), encoded by ELIBEJHI_01487 or ELIBEJHI_05322.
- (9Z)-myristoleoyl-CoA(4-) ⇌ trans-tetradec-2-enoyl-CoA(4-) in the cytosol. 3-cis-2-trans-enoyl-CoA isomerase (EC 5.3.3.8), encoded by ELIBEJHI_05322.
- (S)-3-hydroxytetradecanoyl-CoA(4-) ⇌ H2O + trans-tetradec-2-enoyl-CoA(4-) in the cytosol. 3-hydroxyacyl-CoA dehydratase (3-hydroxytetradecanoyl-CoA) (EC 4.2.1.17, 4.2.1.74), encoded by ELIBEJHI_01487 or ELIBEJHI_05322.
- palmitoleoyl-CoA(4-) ⇌ (E)-hexadec-2-enoyl-CoA(4-) in the cytosol. 3-cis-2-trans-enoyl-CoA isomerase (EC 5.3.3.8), encoded by ELIBEJHI_05322.
- (S)-3-hydroxypalmitoyl-CoA(4-) ⇌ H2O + (E)-hexadec-2-enoyl-CoA(4-) in the cytosol. 3-hydroxyacyl-CoA dehydratase (3-hydroxyhexadecanoyl-CoA) (EC 4.2.1.17, 4.2.1.74), encoded by ELIBEJHI_01487 or ELIBEJHI_05322.
- (S)-3-hydroxydecanoyl-CoA(4-) ⇌ trans-dec-2-enoyl-CoA(4-) + H2O in the cytosol. 3-hydroxyacyl-CoA dehydratase (3-hydroxydecanoyl-CoA) (EC 4.2.1.17, 4.2.1.74), encoded by ELIBEJHI_01487 or ELIBEJHI_05322.
- acetyl-CoA(4-) + ATP(4-) + hydrogencarbonate → ADP(3-) + hydron + malonyl-CoA(5-) + phosphate in the cytosol. acetyl-CoA carboxylase (EC 6.4.1.2), encoded by ELIBEJHI_01511 and ELIBEJHI_00566 and ELIBEJHI_00565 and ELIBEJHI_04576.
- 3-oxotetradecanoyl-CoA(4-) + hydron + NADH(2-) ⇌ (S)-3-hydroxytetradecanoyl-CoA(4-) + NAD(1-) in the cytosol. 3-hydroxyacyl-CoA dehydrogenase (3-oxotetradecanoyl-CoA) (EC 1.1.1.211, 1.1.1.35), encoded by ELIBEJHI_05322 or ELIBEJHI_01487.
- 3-oxodecanoyl-CoA(4-) + hydron + NADH(2-) ⇌ (S)-3-hydroxydecanoyl-CoA(4-) + NAD(1-) in the cytosol. 3-hydroxyacyl-CoA dehydrogenase (3-oxodecanoyl-CoA) (EC 1.1.1.211, 1.1.1.35), encoded by ELIBEJHI_05322 or ELIBEJHI_01487.
- 3-oxolauroyl-CoA(4-) + hydron + NADH(2-) ⇌ (S)-3-hydroxylauroyl-CoA(4-) + NAD(1-) in the cytosol. 3-hydroxyacyl-CoA dehydrogenase (3-oxododecanoyl-CoA) (EC 1.1.1.211, 1.1.1.35), encoded by ELIBEJHI_05322 or ELIBEJHI_01487.
- (S)-3-hydroxylauroyl-CoA(4-) ⇌ trans-dodec-2-enoyl-CoA(4-) + H2O in the cytosol. 3-hydroxyacyl-CoA dehydratase (3-hydroxydodecanoyl-CoA) (EC 4.2.1.17, 4.2.1.74), encoded by ELIBEJHI_01487 or ELIBEJHI_05322.
- 3-oxopalmitoyl-CoA(4-) + hydron + NADH(2-) ⇌ (S)-3-hydroxypalmitoyl-CoA(4-) + NAD(1-) in the cytosol. 3-hydroxyacyl-CoA dehydrogenase (3-oxohexadecanoyl-CoA) (EC 1.1.1.211, 1.1.1.35), encoded by ELIBEJHI_01487 or ELIBEJHI_05322.
- acetoacetyl-CoA(4-) + hydron + NADH(2-) ⇌ (S)-3-hydroxybutanoyl-CoA(4-) + NAD(1-) in the cytosol. 3-hydroxyacyl-CoA dehydrogenase (acetoacetyl-CoA) (EC 1.1.1.35), encoded by ELIBEJHI_05322 or ELIBEJHI_01487.
- (S)-3-hydroxybutanoyl-CoA(4-) ⇌ crotonoyl-CoA(4-) + H2O in the cytosol. 3-hydroxyacyl-CoA dehydratase (3-hydroxybutanoyl-CoA) (EC 4.2.1.150, 4.2.1.17, 4.2.1.55), encoded by ELIBEJHI_01487 or ELIBEJHI_05322.
- 3-oxohexanoyl-CoA(4-) + hydron + NADH(2-) ⇌ (S)-3-hydroxyhexanoyl-CoA(4-) + NAD(1-) in the cytosol. 3-hydroxyacyl-CoA dehydrogenase (3-oxohexanoyl-CoA) (EC 1.1.1.211, 1.1.1.35), encoded by ELIBEJHI_05322 or ELIBEJHI_01487.
- (S)-3-hydroxyhexanoyl-CoA(4-) ⇌ H2O + trans-hex-2-enoyl-CoA(4-) in the cytosol. 3-hydroxyacyl-CoA dehydratase (3-hydroxyhexanoyl-CoA) (EC 4.2.1.17, 4.2.1.74), encoded by ELIBEJHI_01487 or ELIBEJHI_05322.
- 3-oxooctanoyl-CoA(4-) + hydron + NADH(2-) ⇌ (S)-3-hydroxyoctanoyl-CoA(4-) + NAD(1-) in the cytosol. 3-hydroxyacyl-CoA dehydrogenase (3-oxooctanoyl-CoA) (EC 1.1.1.211, 1.1.1.35), encoded by ELIBEJHI_05322 or ELIBEJHI_01487.
- (S)-3-hydroxyoctanoyl-CoA(4-) ⇌ H2O + trans-oct-2-enoyl-CoA(4-) in the cytosol. 3-hydroxyacyl-CoA dehydratase (3-hydroxyoctanoyl-CoA) (EC 4.2.1.17, 4.2.1.74), encoded by ELIBEJHI_01487 or ELIBEJHI_05322.
- 3-oxooctadecanoyl-CoA(4-) + hydron + NADH(2-) ⇌ (3S)-3-hydroxyoctadecanoyl-CoA(4-) + NAD(1-) in the cytosol. 3-hydroxyacyl-CoA dehydrogenase (3-oxooctadecanoyl-CoA), peroxisomal (EC 1.1.1.35), encoded by ELIBEJHI_05322 or ELIBEJHI_01487.
- acetyl-CoA(4-) + myristoyl-CoA(4-) ⇌ 3-oxopalmitoyl-CoA(4-) + coenzyme A(4-) in the cytosol. acetyl-CoA C-acyltransferase (tetradecanoyl-CoA) (r), encoded by ELIBEJHI_01486 or ELIBEJHI_05323.
- acetyl-CoA(4-) + butyryl-CoA(4-) ⇌ 3-oxohexanoyl-CoA(4-) + coenzyme A(4-) in the cytosol. acetyl-CoA C-acyltransferase (butanoyl-CoA) (r) (EC 2.3.1.16, 2.3.1.9), encoded by ELIBEJHI_01486 or ELIBEJHI_05323.
- acetyl-CoA(4-) + hexanoyl-CoA(4-) ⇌ 3-oxooctanoyl-CoA(4-) + coenzyme A(4-) in the cytosol. acetyl-CoA C-acyltransferase (hexanoyl-CoA) (r) (EC 2.3.1.9), encoded by ELIBEJHI_01486 or ELIBEJHI_05323.
- acetyl-CoA(4-) + octanoyl-CoA(4-) ⇌ 3-oxodecanoyl-CoA(4-) + coenzyme A(4-) in the cytosol. acetyl-CoA C-acyltransferase (octanoyl-CoA) (r) (EC 2.3.1.16, 2.3.1.9), encoded by ELIBEJHI_01486 or ELIBEJHI_05323.
- acetyl-CoA(4-) + decanoyl-CoA(4-) ⇌ 3-oxolauroyl-CoA(4-) + coenzyme A(4-) in the cytosol. acetyl-CoA C-acyltransferase (decanoyl-CoA) (r) (EC 2.3.1.9), encoded by ELIBEJHI_05323 or ELIBEJHI_01486.
- acetyl-CoA(4-) + lauroyl-CoA(4-) ⇌ 3-oxotetradecanoyl-CoA(4-) + coenzyme A(4-) in the cytosol. acetyl-CoA C-acyltransferase (dodecanoyl-CoA) (r), encoded by ELIBEJHI_01486 or ELIBEJHI_05323.
- 2 acetyl-CoA(4-) ⇌ acetoacetyl-CoA(4-) + coenzyme A(4-) in the cytosol. acetyl-CoA C-acetyltransferase (EC 2.3.1.9), encoded by ELIBEJHI_01486 or ELIBEJHI_05323.
- 3-oxooctadecanoyl-CoA(4-) + coenzyme A(4-) ⇌ acetyl-CoA(4-) + palmitoyl-CoA(4-) in the cytosol. acetyl-CoA acyltransferase (hexadecanoyl-CoA), (r), encoded by ELIBEJHI_01486 or ELIBEJHI_05323.
- acetyl-CoA(4-) + oxalate(2-) ⇌ acetate + oxalyl-CoA(5-) in the cytosol. acetyl-CoA:oxalate CoA-transferase, encoded by ELIBEJHI_01460.

Subsystem: Membrane Lipid Metabolism